Xenobiotic tolerance in an organism or community that the file does not name
Subsystem of SRR9205872.asm1 (Gibbons-Lab/2021_microbiome_course_data), a genome-scale metabolic model of an organism or community that the file does not name. It holds 11 reactions and 2 genes.
The model file names no subsystems; reactions are grouped by the subsystem or pathway that their identifiers have in BiGG, VMH, KEGG or MetaCyc, so a group may be only a fragment of its pathway.

1. TNT nitroreductase 4 Hydroxylamino 2 6 dinitrotoluene
   H+ + 2 NADPH + 2 4 6 Trinitrotoluene => 4 Hydroxylamino 2 6 dinitrotoluene + H2O + 2 NADP+  (cytosol)
   Genes: k141_790_18

2. 2 4 6 dinitrotoluene meisenheimer dihydrideTNT derived hydroxylamines condensation
   4 Hydroxylamino 2 6 dinitrotoluene + 2 4 6 trinitrotoluene Meisenheimer dihydride complex => N N bis 3 5 dinitrotolyl amine + H2O + Nitrite  (cytosol)
   Genes: none (spontaneous)

3. N N bis 3 5 dinitrotolyl  amine extrusion pump
   N N bis 3 5 dinitrotolyl amine [cytosol] + H+ [periplasm] => N N bis 3 5 dinitrotolyl amine [extracellular space] + H+ [cytosol]
   Genes: k141_1143_55

4. TNT nitroreductase 4 Hydroxylamino 2 6 dinitrotoluene
   H+ + 2 NADH + 2 4 6 Trinitrotoluene => 4 Hydroxylamino 2 6 dinitrotoluene + H2O + 2 NAD+  (cytosol)
   Genes: k141_790_18

5. TNT nitroreductase 2 Hydroxylamino 4 6 dinitrotoluene
   H+ + 2 NADPH + 2 4 6 Trinitrotoluene => 2 Hydroxylamino 4 6 dinitrotoluene + H2O + 2 NADP+  (cytosol)
   Genes: k141_790_18

6. 2 4 6 dinitrotoluene meisenheimer dihydrideTNT derived hydroxylamines condensation
   2 Hydroxylamino 4 6 dinitrotoluene + 2 4 6 trinitrotoluene Meisenheimer dihydride complex => N 2 methyl 3 5 dinitrophenyl 4 methyl 3 5 dinitroaniline + H2O + Nitrite  (cytosol)
   Genes: none (spontaneous)

7. N  2 methyl 3 5 dinitrophenyl  4 methyl 3 5 dinitroaniline extrusion pump
   N 2 methyl 3 5 dinitrophenyl 4 methyl 3 5 dinitroaniline [cytosol] + H+ [periplasm] => N 2 methyl 3 5 dinitrophenyl 4 methyl 3 5 dinitroaniline [extracellular space] + H+ [cytosol]
   Genes: k141_1143_55

8. TNT nitroreductase 2 Hydroxylamino 4 6 dinitrotoluene
   H+ + 2 NADH + 2 4 6 Trinitrotoluene => 2 Hydroxylamino 4 6 dinitrotoluene + H2O + 2 NAD+  (cytosol)
   Genes: k141_790_18

9. TNT nitroreductase Meisenheimer monohydride complex forming
   H+ + NADPH + 2 2 4 6 Trinitrotoluene => NADP+ + 2 2 4 6 Trinitrotoluene Meisenheimer monohydride complex  (cytosol)

10. TNT nitroreductase Meisenheimer dihydride complex forming
   H+ + NADPH + 2 2 4 6 Trinitrotoluene Meisenheimer monohydride complex => NADP+ + 2 2 4 6 trinitrotoluene Meisenheimer dihydride complex  (cytosol)

11. 2 4 6 trinitrotoluene extrusion pump
   H+ [periplasm] + 2 4 6 Trinitrotoluene [cytosol] => H+ [cytosol] + 2 4 6 Trinitrotoluene [extracellular space]
   Genes: k141_1143_55